Cyanoamino acid metabolism - Acinetobacter baumannii AB5075-UW
KEGG pathway aban00460
Organism: Acinetobacter baumannii AB5075-UW (Prokaryotes > Bacteria > other Gammaproteobacteria > Acinetobacter)
Derived from the reference map by orthology, which does not show that the pathway is active here.
Class: Metabolism > Metabolism of other amino acids

Reactions:
* L-Asparagine => L-Aspartate. L-Asparagine + H2O <=> L-Aspartate + Ammonia (R00485, EC 3.5.1.1). Catalysed by L-asparaginase: ABUW_3454.
* 3-Cyano-L-alanine => gamma-Glutamyl-beta-cyanoalanine. 3-Cyano-L-alanine + L-Glutamate <=> gamma-Glutamyl-beta-cyanoalanine + H2O (R03970, EC 2.3.2.2). Catalysed by gamma-glutamyltranspeptidase / glutathione hydrolase: ggt (ABUW_3018).
* 3-Aminopropiononitrile => gamma-Glutamyl-beta-aminopropiononitrile. 3-Aminopropiononitrile + L-Glutamate <=> gamma-Glutamyl-beta-aminopropiononitrile + H2O (R03971, EC 2.3.2.2). Catalysed by gamma-glutamyltranspeptidase / glutathione hydrolase: ggt.
* Glycine <=> L-Serine. 5,10-Methylenetetrahydrofolate + Glycine + H2O <=> Tetrahydrofolate + L-Serine (R00945, EC 2.1.2.1). Catalysed by glycine hydroxymethyltransferase: glyA (ABUW_1333).
